Selenoamino acid metabolism in an organism or community that the file does not name
Subsystem of SRR9206269.asm1 (Gibbons-Lab/2021_microbiome_course_data), a genome-scale metabolic model of an organism or community that the file does not name. It holds 4 reactions and 3 genes.
The model file names no subsystems; reactions are grouped by the subsystem or pathway that their identifiers have in BiGG, VMH, KEGG or MetaCyc, so a group may be only a fragment of its pathway.

1. Se-Adenosylselenohomocysteine hydrolase, EC 3.3.1.1
   H2O + Se-Adenosylselenohomocysteine → Adenosine + Selenohomocysteine  (cytosol)
   Genes: k141_73_135
   MetaNetX MNXR104302

2. Se-Adenosylselenohomocysteine hydrolase, EC 3.3.1.1
   H2O + Se-Adenosylselenohomocysteine ⇌ Adenosine + Selenohomocysteine  (cytosol)
   Genes: k141_73_135
   MetaNetX MNXR104302

3. O3-Acetyl-L-serine acetate-lyase (adding hydrogen sulfide), cytosol, EC 2.5.1.47
   O-Acetyl-L-serine + Selenide → Acetate + Selenocysteine  (cytosol)
   Genes: k141_70_90
   KEGG R03601; MetaNetX MNXR95414

4. Selenocysteine lyase (nadph)
   Nicotinamide adenine dinucleotide phosphate - reduced + Selenocysteine → L-Alanine + Nicotinamide adenine dinucleotide phosphate + Selenide  (cytosol)
   Genes: k141_28_8
   MetaNetX MNXR104313